De Novo Triacylglycerol Biosynthesis TG(15:0/22:2(13Z,16Z)/20:0) (SMP0017383, PW018258)

Organism: Homo sapiens
Category: Metabolite Pathway / Metabolic

Description:
A triglyceride (TG, triacylglycerol, TAG, or triacylglyceride) is an ester derived from glycerol and three fatty acids. Triglycerides are the main constituents of body fat in humans and other animals, as well as vegetable fat. They are also present in the blood to enable the bidirectional transference of adipose fat and blood glucose from the liver, and are a major component of human skin oils. (Wikipedia) De novo biosynthesis of triglycerides is also known as the phosphatidic acid pathway, and it is mainly associated with the liver and adipose tissue. All membrane-localized enzymes are coloured dark green in the image. First, dihydroxyacetone phosphate (or glycerone phosphate) from glycolysis is used by the cytosolic enzyme glycerol-3-phosphate dehydrogenase [NAD(+)] to synthesize sn-glycerol 3-phosphate. Second, the mitochondrial outer membrane enzyme glycerol-3-phosphate acyltransferase esterifies an acyl-group to the sn-1 position of sn-glycerol 3-phosphate to form 1-acyl-sn-glycerol 3-phosphate (lysophosphatidic acid or LPA). The next three steps are localized to the endoplasmic reticulum membrane. The enzyme 1-acyl-sn-glycerol-3-phosphate acyltransferase converts LPA into phosphatidic acid (1,2-diacyl-sn-glycerol 3-phosphate) by esterifying an acyl-group to the sn-2 position of the glycerol backbone. Next, magnesium-dependent phosphatidate phosphatase catalyzes the conversion of phosphatidic acid into diacylglycerol. Last, the enzyme diacylglycerol O-acyltransferase synthesizes triacylglycerol from diacylglycerol and a fatty acyl-CoA.

Reactions:
1. NADH + Dihydroxyacetone phosphate + Hydrogen Ion => NAD + Glycerol 3-phosphate; catalysed by Glycerol-3-phosphate dehydrogenase [NAD(+)], cytoplasmic (GPD1)
2. Pentadecanoyl-CoA + Glycerol 3-phosphate => Coenzyme A + LPA(15:0/0:0); catalysed by Glycerol-3-phosphate acyltransferase 1, mitochondrial (GPAM)
3. LPA(15:0/0:0) + Docosadienoyl-CoA => Coenzyme A + PA(15:0/22:2(13Z,16Z)); catalysed by 1-acyl-sn-glycerol-3-phosphate acyltransferase alpha (AGPAT1)
4. Water + PA(15:0/22:2(13Z,16Z)) => DG(15:0/22:2(13Z,16Z)/0:0) + Phosphate; catalysed by Phosphatidate phosphatase LPIN1 (LPIN1)
5. Eicosanoyl-CoA + DG(15:0/22:2(13Z,16Z)/0:0) => Coenzyme A + TG(15:0/22:2(13Z,16Z)/20:0); catalysed by Diacylglycerol O-acyltransferase 1 (DGAT1)

Linked pathways:
Glycolysis via Dihydroxyacetone phosphate

Proteins:
Glycerol-3-phosphate acyltransferase 1, mitochondrial (GPAM, Q9HCL2); Glycerol-3-phosphate dehydrogenase [NAD(+)], cytoplasmic (GPD1, P21695); 1-acyl-sn-glycerol-3-phosphate acyltransferase alpha (AGPAT1, Q99943); Diacylglycerol O-acyltransferase 1 (DGAT1, O75907); Phosphatidate phosphatase LPIN1 (LPIN1, Q14693)

Metabolites:
Coenzyme A; DG(15:0/22:2(13Z,16Z)/0:0); Dihydroxyacetone phosphate; Docosadienoyl-CoA; Eicosanoyl-CoA; Glycerol 3-phosphate; Hydrogen Ion; LPA(15:0/0:0); NAD; NADH; PA(15:0/22:2(13Z,16Z)); Pentadecanoyl-CoA; Phosphate; TG(15:0/22:2(13Z,16Z)/20:0); Water

References:
PMID 18238778, PMID 21873652, PMID 16214399, PMID 8944226, PMID 24549054, PMID 7772607, PMID 14702039, PMID 17974005